EMBL GEMs Streptococcus pyogenes M1 GAS SF370: Alternate Carbon Metabolism
Organism: Streptococcus pyogenes M1 GAS SF370
63 reactions and 44 genes.
The model file names no subsystems; reactions are grouped by the subsystem or pathway that their identifiers have in BiGG, VMH, KEGG or MetaCyc, so a group may be only a fragment of its pathway.

- 5-Dehydro-D-gluconate + H+ + Nicotinamide adenine dinucleotide phosphate - reduced <=> D-Gluconate + Nicotinamide adenine dinucleotide phosphate in the cytosol. 5-dehydro-D-gluconate reductase (EC 1.1.1.69), encoded by NP_268881.1.
- Acetoacetate + Acetyl-CoA => Acetoacetyl-CoA + Acetate in the cytosol. Acetyl-CoA:acetoacetyl-CoA transferase (EC 2.8.3.8), encoded by NP_269685.1 and NP_269686.1.
- N-Acetylneuraminate => N-Acetyl-D-mannosamine + Pyruvate in the cytosol. N-Acetylneuraminate lyase (EC 4.1.3.3), encoded by NP_268611.1.
- N-Acetyl-D-mannosamine + ATP => N-Acetyl-D-mannosamine 6-phosphate + ADP + H+ in the cytosol. N-acetyl-D-mannosamine kinase (EC 2.7.1.60), encoded by NP_268845.3.
- N-Acetyl-D-mannosamine 6-phosphate <=> N-Acetyl-D-glucosamine 6-phosphate in the cytosol. N-acetylmannosamine 6-phosphate epimerase (EC 5.1.3.9), encoded by NP_268606.1.
- N-Acetyl-D-glucosamine 6-phosphate + H2O => Acetate + D-Glucosamine 6-phosphate in the cytosol. N-acetylglucosamine-6-phosphate deacetylase (EC 3.5.1.25), encoded by NP_269726.1.
- D-Glucosamine 6-phosphate + H2O => D-Fructose 6-phosphate + Ammonium in the cytosol. Glucosamine-6-phosphate deaminase (EC 3.5.99.6), encoded by NP_269494.1.
- D-Fructose 6-phosphate + H2O => D-Fructose + Phosphate in the cytosol. D-fructose 6-phosphate phosphatase, encoded by NP_268831.1.
- ATP + D-Fructose => ADP + D-Fructose 6-phosphate + H+ in the cytosol. Hexokinase (D-fructose:ATP) (EC 2.7.1.4), encoded by NP_269817.1.
- D-Mannose 6-phosphate <=> D-Fructose 6-phosphate in the cytosol. Mannose-6-phosphate isomerase (EC 5.3.1.8), encoded by NP_269816.1.
- D Arabinose <=> D-Ribulose in the cytosol. L-fucose isomerase (EC 5.3.1.3), encoded by NP_270064.1.
- L-Arginine + H2O => L-Citrulline + Ammonium in the cytosol. Arginine deiminase (EC 3.5.3.6), encoded by NP_269618.1.
- L-ascorbate-6-phosphate + H2O => 3-keto-L-gulonate-6-phosphate + H+ in the cytosol. L-ascorbate 6-phosphate lactonase (EC 3.1.1.-), encoded by NP_268561.1.
- 3-keto-L-gulonate-6-phosphate + H+ => CO2 + L-Xylulose 5-phosphate in the cytosol. 3-keto-L-gulonate 6-phosphate decarboxylase (EC 4.1.1.85), encoded by NP_268556.1.
- L-Xylulose 5-phosphate => L-Ribulose 5-phosphate in the cytosol. L-xylulose 5-phosphate 3-epimerase (EC 5.1.3.22), encoded by NP_268557.1 or NP_268558.1.
- L-Ribulose 5-phosphate <=> D-Xylulose 5-phosphate in the cytosol. L-ribulose-phosphate 4-epimerase (EC 5.1.3.4), encoded by NP_268558.1.
- Acetyl-CoA + Butyrate (n-C4:0) => Acetate + Butanoyl-CoA in the cytosol. Acetyl-CoA:butyrate-CoA transferase (EC 2.8.3.8), encoded by NP_269685.1 and NP_269686.1.
- Butanoyl-CoA + Flavin adenine dinucleotide oxidized + H2O + Nicotinamide adenine dinucleotide => Acetoacetyl-CoA + Flavin adenine dinucleotide reduced + H+ + Nicotinamide adenine dinucleotide - reduced in the cytosol. Fatty acid oxidation (Butanoyl-CoA ), no gene assigned.
- 2-Dehydro-3-deoxy-D-gluconate + ATP => 2-Dehydro-3-deoxy-D-gluconate 6-phosphate + ADP + H+ in the cytosol. 2-dehydro-3-deoxygluconokinase (EC 2.7.1.45), encoded by NP_268883.1.
- H2O + Sucrose 6-phosphate => D-Fructose + D-Glucose 6-phosphate in the cytosol. Beta-fructofuranosidase (EC 3.2.1.26), encoded by NP_269820.1.
- D-Glucose 1-phosphate <=> D-Glucose 6-phosphate in the cytosol. Phosphoglucomutase (EC 5.4.2.5), encoded by NP_268885.1 or NP_269209.1.
- ATP + D-Fructose 1-phosphate => ADP + D-Fructose 1,6-bisphosphate + H+ in the cytosol. Fructose-1-phosphate kinase (EC 2.7.1.56), encoded by NP_269061.1.
- H2O + Melibiose => D-Galactose + D-Glucose in the cytosol. A-galactosidase (melibiose) (EC 3.2.1.22), encoded by NP_269429.1.
- ATP + D-Galactose <=> ADP + Alpha-D-Galactose 1-phosphate + H+ in the cytosol. Galactokinase (EC 2.7.1.6), no gene assigned.
- Alpha-D-Galactose 1-phosphate + UDPglucose <=> D-Glucose 1-phosphate + UDPgalactose in the cytosol. UDPglucose--hexose-1-phosphate uridylyltransferase (EC 2.7.7.12), no gene assigned.
- Maltopentaose + Phosphate <=> D-Glucose 1-phosphate + Maltotetraose in the cytosol. Maltodextrin phosphorylase (maltopentaose) (EC 2.4.1.1), encoded by NP_269418.1.
- Maltohexaose + Phosphate <=> D-Glucose 1-phosphate + Maltopentaose in the cytosol. Maltodextrin phosphorylase (maltohexaose) (EC 2.4.1.1), encoded by NP_269418.1.
- Maltoheptaose + Phosphate <=> D-Glucose 1-phosphate + Maltohexaose in the cytosol. Maltodextrin phosphorylase (maltoheptaose) (EC 2.4.1.1), encoded by NP_269418.1.
- Maltose + Maltohexaose => D-Glucose + Maltoheptaose in the cytosol. Amylomaltase (maltohexaose) (EC 2.4.1.25), encoded by NP_269419.1.
- H2O + Maltoheptaose => D-Glucose + Maltohexaose in the cytosol. Maltodextrin glucosidase (maltoheptaose) (EC 3.2.1.20), encoded by NP_269429.1 or NP_269941.2.
- H2O + Maltohexaose => D-Glucose + Maltopentaose in the cytosol. Maltodextrin glucosidase (maltohexaose) (EC 3.2.1.20), encoded by NP_269429.1 or NP_269941.2.
- Maltose + Maltopentaose => D-Glucose + Maltohexaose in the cytosol. Amylomaltase (maltopentaose) (EC 2.4.1.25), encoded by NP_269419.1.
- H2O + Maltopentaose => D-Glucose + Maltotetraose in the cytosol. Maltodextrin glucosidase (maltopentaose) (EC 3.2.1.74), encoded by NP_269429.1 or NP_269941.2.
- Maltose + Maltotetraose => D-Glucose + Maltopentaose in the cytosol. Amylomaltase (maltotetraose) (EC 2.4.1.25), encoded by NP_269419.1.
- H2O + Maltotetraose => D-Glucose + Maltotriose in the cytosol. Maltodextrin glucosidase (maltotetraose), encoded by NP_269429.1 or NP_269941.2.
- Maltose + Maltotriose => D-Glucose + Maltotetraose in the cytosol. Amylomaltase (maltotriose) (EC 2.4.1.25), encoded by NP_269419.1.
- H2O + Maltotriose => D-Glucose + Maltose in the cytosol. Maltodextrin glucosidase (maltotriose) (EC 3.2.1.20), encoded by NP_269429.1 or NP_269941.2.
- Acetyl-CoA + Hexanoate (n-C6:0) => Acetate + Hexanoyl-CoA (n-C6:0CoA) in the cytosol. Acetyl-CoA:hexanoate-CoA transferase (EC 2.8.3.8), encoded by NP_269685.1 and NP_269686.1.
- H2O + Lactose => D-Galactose + D-Glucose in the cytosol. B-galactosidase (EC 3.2.1.23), encoded by NP_269647.1.
- H2O + 2(alpha-D-Mannosyl-6-phosphate)-D-glycerate => (R)-Glycerate + D-Mannose 6-phosphate in the cytosol. 2-O-alpha-mannosyl-6-phosphate-D-glycerate hydrolase (EC 3.2.1.170), encoded by NP_269660.1.
- 2-Hydroxy-3-oxopropanoate + H+ + Nicotinamide adenine dinucleotide - reduced <=> (R)-Glycerate + Nicotinamide adenine dinucleotide in the cytosol. Tartronate semialdehyde reductase (EC 1.1.1.60), no gene assigned.
- H2O + D-Mannose 6-phosphate => D-Mannose + Phosphate in the cytosol. Mannose 6-phosphate phosphatase, encoded by NP_268831.1.
- ATP + D-Mannose => ADP + H+ + D-Mannose 6-phosphate in the cytosol. Hexokinase (D-mannose:ATP) (EC 2.7.1.7), no gene assigned.
- D-Mannose 1-phosphate <=> D-Mannose 6-phosphate in the cytosol. Phosphomannomutase (EC 5.4.2.8), encoded by NP_269362.1.
- 2-Oxobutanoate + Coenzyme A => Formate + Propanoyl-CoA in the cytosol. 2-Oxobutanoate formate lyase (EC 2.3.1.54), encoded by NP_269993.1 and NP_269999.1.
- Phosphate + Propanoyl-CoA => Coenzyme A + Propanoyl phosphate in the cytosol. Phosphate acetyltransferase (EC 2.3.1.8), encoded by NP_269282.1.
- ADP + Propanoyl phosphate <=> ATP + Propionate (n-C3:0) in the cytosol. Propionate kinase (EC 2.7.2.15), encoded by NP_268506.1.
- ATP + Coenzyme A + Propionate (n-C3:0) => ADP + Phosphate + Propanoyl-CoA in the cytosol. Acetate-CoA ligase (ADP-forming) (EC 6.2.1.13), no gene assigned.
- ATP + D-Tagatose 6-phosphate => ADP + H+ + D-Tagatose 1,6-biphosphate in the cytosol. Phosphofructokinase (EC 2.7.1.56), encoded by NP_269410.1 or NP_269903.1.
- D-Tagatose 1,6-biphosphate <=> Dihydroxyacetone phosphate + Glyceraldehyde 3-phosphate in the cytosol. Tagatose-bisphosphate aldolase (EC 4.1.2.40), encoded by NP_269902.1.
- Glycerol 3-phosphate + Nicotinamide adenine dinucleotide phosphate <=> Dihydroxyacetone phosphate + H+ + Nicotinamide adenine dinucleotide phosphate - reduced in the cytosol. Glycerol-3-phosphate dehydrogenase (NADP) (EC 1.1.1.94), encoded by NP_268588.1.
- Alpha-D-Ribose 1-phosphate <=> Alpha-D-Ribose 5-phosphate in the cytosol. Phosphopentomutase (EC 5.4.2, 5.4.2.2, 5.4.2.7), encoded by NP_269089.1.
- H2O + Alpha-D-Ribose 5-phosphate => Phosphate + D-Ribose in the cytosol. Ribose 5-phosphate phosphatase, encoded by NP_268831.1.
- ATP + D-Ribose => ADP + H+ + Alpha-D-Ribose 5-phosphate in the cytosol. Ribokinase (EC 2.7.1.15), no gene assigned.
- 2-Deoxy-D-ribose 1-phosphate <=> 2-Deoxy-D-ribose 5-phosphate in the cytosol. Phosphopentomutase 2 (deoxyribose) (EC 5.4.2.7), encoded by NP_269089.1.
- 2-Deoxy-D-ribose 5-phosphate => Acetaldehyde + Glyceraldehyde 3-phosphate in the cytosol. Deoxyribose-phosphate aldolase (EC 4.1.2.4), encoded by NP_269860.1.
- Acetaldehyde + H2O + Nicotinamide adenine dinucleotide => Acetate + 2 H+ + Nicotinamide adenine dinucleotide - reduced in the cytosol. Aldehyde dehydrogenase (acetaldehyde, NAD) (EC 1.2.1.5), encoded by NP_269477.1.
- H2O + Alpha-D-Ribose 5-phosphate => Phosphate + D-Ribose in the periplasm. Ribose 5-phosphate phosphatase, encoded by NP_269268.1.
- H2O + Sucrose => D-Fructose + D-Glucose in the cytosol. Sucrose hydrolyzing enzyme (EC 3.2.1.48), encoded by NP_269820.1 or NP_269941.2.
- H2O + Alpha,alpha'-Trehalose 6-phosphate => D-Glucose 6-phosphate + D-Glucose in the cytosol. Trehalose-6-phosphate hydrolase (EC 3.2.1.93), encoded by NP_270026.1.
- Glycerol 3-phosphate + H2O => Glycerol + Phosphate in the cytosol. Glycerol-3-phosphatase (EC 3.1.3.21), encoded by NP_268831.1.
- Glycerol + Nicotinamide adenine dinucleotide => Dihydroxyacetone + H+ + Nicotinamide adenine dinucleotide - reduced in the cytosol. Glycerol dehydrogenase (EC 1.1.1.6), encoded by NP_269991.1.
- ATP + Glycerol => ADP + Glycerol 3-phosphate + H+ in the cytosol. Glycerol kinase (EC 2.7.1.30), encoded by NP_269719.1.